# 2-Oxocarboxylic acid metabolism - Geminocystis sp. NIES-3708
KEGG pathway gee01210
Organism: Geminocystis sp. NIES-3708 (Prokaryotes > Bacteria > Cyanobacteriota > Geminocystis)
Genes are placed on KEGG's reference pathway by orthology. The organism may not use every step.
Class: Pathway map

[Valine/isoleucine biosynthesis, pyruvate => valine / 2-oxobutanoate => isoleucine (module M00019, complete in this genome)]
1) Pyruvate => (S)-2-Acetolactate. (S)-2-Acetolactate + CO2 <=> 2 Pyruvate (R00226, EC 2.2.1.6). Catalysed by acetolactate synthase I/II/III large subunit: GM3708_1505, GM3708_3265; acetolactate synthase I/III small subunit: GM3708_3415.
2) (S)-2-Acetolactate <=> 3-Hydroxy-3-methyl-2-oxobutanoic acid (R05071, EC 1.1.1.86). Catalysed by ketol-acid reductoisomerase: GM3708_378.
3) 3-Hydroxy-3-methyl-2-oxobutanoic acid => (R)-2,3-Dihydroxy-3-methylbutanoate. (R)-2,3-Dihydroxy-3-methylbutanoate + NADP+ <=> 3-Hydroxy-3-methyl-2-oxobutanoic acid + NADPH + H+ (R04440, EC 1.1.1.86). Catalysed by ketol-acid reductoisomerase: GM3708_378.
- Alternative to steps 2-3: (S)-2-Acetolactate => (R)-2,3-Dihydroxy-3-methylbutanoate. (R)-2,3-Dihydroxy-3-methylbutanoate + NADP+ <=> (S)-2-Acetolactate + NADPH + H+ (R04439, EC 1.1.1.86). Catalysed by ketol-acid reductoisomerase: GM3708_378.
4) (R)-2,3-Dihydroxy-3-methylbutanoate => 3-Methyl-2-oxobutanoic acid. (R)-2,3-Dihydroxy-3-methylbutanoate <=> 3-Methyl-2-oxobutanoic acid + H2O (R04441, EC 4.2.1.9). Catalysed by dihydroxy-acid dehydratase: GM3708_687.
5) 3-Methyl-2-oxobutanoic acid <=> L-Valine. L-Valine + 2-Oxoglutarate <=> 3-Methyl-2-oxobutanoic acid + L-Glutamate (R01214, EC 2.6.1.42). Catalysed by branched-chain amino acid aminotransferase: GM3708_397.
6) New starting compound: 2-Oxobutanoate => (S)-2-Aceto-2-hydroxybutanoate. Pyruvate + 2-Oxobutanoate <=> (S)-2-Aceto-2-hydroxybutanoate + CO2 (R08648, EC 2.2.1.6). Catalysed by acetolactate synthase I/II/III large subunit: GM3708_1505, GM3708_3265; acetolactate synthase I/III small subunit: GM3708_3415.
7) (S)-2-Aceto-2-hydroxybutanoate <=> (R)-3-Hydroxy-3-methyl-2-oxopentanoate (R05069, EC 1.1.1.86). Catalysed by ketol-acid reductoisomerase: GM3708_378.
8) (R)-3-Hydroxy-3-methyl-2-oxopentanoate => (R)-2,3-Dihydroxy-3-methylpentanoate. (R)-2,3-Dihydroxy-3-methylpentanoate + NADP+ <=> (R)-3-Hydroxy-3-methyl-2-oxopentanoate + NADPH + H+ (R05068, EC 1.1.1.86). Catalysed by ketol-acid reductoisomerase: GM3708_378.
9) (R)-2,3-Dihydroxy-3-methylpentanoate => (S)-3-Methyl-2-oxopentanoic acid. (R)-2,3-Dihydroxy-3-methylpentanoate <=> (S)-3-Methyl-2-oxopentanoic acid + H2O (R05070, EC 4.2.1.9). Catalysed by dihydroxy-acid dehydratase: GM3708_687.
10) (S)-3-Methyl-2-oxopentanoic acid <=> L-Isoleucine. L-Isoleucine + 2-Oxoglutarate <=> (S)-3-Methyl-2-oxopentanoic acid + L-Glutamate (R02199, EC 2.6.1.42). Catalysed by branched-chain amino acid aminotransferase: GM3708_397.

[Citrate cycle, first carbon oxidation, oxaloacetate => 2-oxoglutarate (module M00010, complete in this genome)]
1) Oxaloacetate + Acetyl-CoA => Citrate. Citrate + CoA <=> Acetyl-CoA + H2O + Oxaloacetate (R00351, EC 2.3.3.1). Catalysed by citrate synthase: GM3708_3277.
2) Citrate => Isocitrate. Citrate <=> cis-Aconitate + H2O (R01325, EC 4.2.1.3). Catalysed by aconitate hydratase 2 / 2-methylisocitrate dehydratase: GM3708_119. Then: Isocitrate <=> cis-Aconitate + H2O (R01900, EC 4.2.1.3). Catalysed by aconitate hydratase 2 / 2-methylisocitrate dehydratase: GM3708_119. Alternatively: Citrate <=> Isocitrate (R01324, EC 4.2.1.3). Catalysed by aconitate hydratase 2 / 2-methylisocitrate dehydratase: GM3708_119.
3) Isocitrate => 2-Oxoglutarate. Isocitrate + NADP+ <=> Oxalosuccinate + NADPH + H+ (R01899, EC 1.1.1.42). Catalysed by isocitrate dehydrogenase: GM3708_2952. Then: Oxalosuccinate <=> 2-Oxoglutarate + CO2 (R00268, EC 1.1.1.42). Catalysed by isocitrate dehydrogenase: GM3708_2952. Alternatively: Isocitrate + NADP+ <=> 2-Oxoglutarate + CO2 + NADPH + H+ (R00267, EC 1.1.1.42). Catalysed by isocitrate dehydrogenase: GM3708_2952.

[Ornithine biosynthesis, glutamate => ornithine (module M00028, complete in this genome)]
1) L-Glutamate => N-Acetyl-L-glutamate. Acetyl-CoA + L-Glutamate <=> CoA + N-Acetyl-L-glutamate (R00259, EC 2.3.1.1). Catalysed by glutamate N-acetyltransferase / amino-acid N-acetyltransferase: GM3708_1116.
2) N-Acetyl-L-glutamate => N-Acetyl-L-glutamate 5-phosphate. ATP + N-Acetyl-L-glutamate <=> ADP + N-Acetyl-L-glutamate 5-phosphate (R02649, EC 2.7.2.8). Catalysed by acetylglutamate kinase: GM3708_2813.
3) N-Acetyl-L-glutamate 5-phosphate => N-Acetyl-L-glutamate 5-semialdehyde. N-Acetyl-L-glutamate 5-semialdehyde + Orthophosphate + NADP+ <=> N-Acetyl-L-glutamate 5-phosphate + NADPH + H+ (R03443, EC 1.2.1.38). Catalysed by N-acetyl-gamma-glutamyl-phosphate reductase: GM3708_533.
4) N-Acetyl-L-glutamate 5-semialdehyde => N-Acetylornithine. N-Acetylornithine + 2-Oxoglutarate <=> N-Acetyl-L-glutamate 5-semialdehyde + L-Glutamate (R02283, EC 2.6.1.11). Catalysed by acetylornithine/N-succinyldiaminopimelate aminotransferase: GM3708_681.
5) N-Acetylornithine => L-Ornithine. N-Acetylornithine + L-Glutamate <=> L-Ornithine + N-Acetyl-L-glutamate (R02282, EC 2.3.1.35). Catalysed by glutamate N-acetyltransferase / amino-acid N-acetyltransferase: GM3708_1116.

[Leucine biosynthesis, 2-oxoisovalerate => 2-oxoisocaproate (module M00432, complete in this genome)]
1) 3-Methyl-2-oxobutanoic acid + Acetyl-CoA => alpha-Isopropylmalate. alpha-Isopropylmalate + CoA <=> Acetyl-CoA + 3-Methyl-2-oxobutanoic acid + H2O (R01213, EC 2.3.3.13). Catalysed by 2-isopropylmalate synthase: GM3708_1331, GM3708_2445.
2) alpha-Isopropylmalate => (2R,3S)-3-Isopropylmalate. alpha-Isopropylmalate <=> 2-Isopropylmaleate + H2O (R03968, EC 4.2.1.33). Catalysed by 3-isopropylmalate/(R)-2-methylmalate dehydratase large subunit: GM3708_1943; 3-isopropylmalate/(R)-2-methylmalate dehydratase small subunit: GM3708_1618. Then: (2R,3S)-3-Isopropylmalate <=> 2-Isopropylmaleate + H2O (R04001, EC 4.2.1.33). Catalysed by 3-isopropylmalate/(R)-2-methylmalate dehydratase large subunit: GM3708_1943; 3-isopropylmalate/(R)-2-methylmalate dehydratase small subunit: GM3708_1618.
3) (2R,3S)-3-Isopropylmalate => 4-Methyl-2-oxopentanoate. (2R,3S)-3-Isopropylmalate + NAD+ <=> (2S)-2-Isopropyl-3-oxosuccinate + NADH + H+ (R04426, EC 1.1.1.85). Catalysed by 3-isopropylmalate dehydrogenase: GM3708_2639. Then: 4-Methyl-2-oxopentanoate + CO2 <=> (2S)-2-Isopropyl-3-oxosuccinate (R01652). Non-enzymatic.

[Isoleucine biosynthesis, pyruvate => 2-oxobutanoate (module M00535, partly present)]
1) Pyruvate => (R)-2-Methylmalate. Reaction R07399. No gene is listed for this step.
2) (R)-2-Methylmalate => 2-Methylmaleate. (R)-2-Methylmalate <=> 2-Methylmaleate + H2O (R03896, EC 4.2.1.35). Catalysed by 3-isopropylmalate/(R)-2-methylmalate dehydratase large subunit: GM3708_1943; 3-isopropylmalate/(R)-2-methylmalate dehydratase small subunit: GM3708_1618.
3) 2-Methylmaleate => D-erythro-3-Methylmalate. 2-Methylmaleate + H2O <=> D-erythro-3-Methylmalate (R03898, EC 4.2.1.35). Catalysed by 3-isopropylmalate/(R)-2-methylmalate dehydratase large subunit: GM3708_1943; 3-isopropylmalate/(R)-2-methylmalate dehydratase small subunit: GM3708_1618.
4) D-erythro-3-Methylmalate => 2-Oxobutanoate. 2-Oxobutanoate + CO2 + NADH + H+ <=> D-erythro-3-Methylmalate + NAD+ (R00994, EC 1.1.1.85). Catalysed by 3-isopropylmalate dehydrogenase: GM3708_2639.

[Further reactions]
- L-Aspartate => 4-Phospho-L-aspartate. ATP + L-Aspartate <=> ADP + 4-Phospho-L-aspartate (R00480, EC 2.7.2.4). Catalysed by aspartate kinase: GM3708_2799.
- 4-Phospho-L-aspartate => L-Aspartate 4-semialdehyde. L-Aspartate 4-semialdehyde + Orthophosphate + NADP+ <=> 4-Phospho-L-aspartate + NADPH + H+ (R02291, EC 1.2.1.11). Catalysed by aspartate-semialdehyde dehydrogenase: GM3708_878.
- Links 2-Oxoglutarate + L-Phenylalanine and L-Glutamate + Phenylpyruvate. L-Phenylalanine + 2-Oxoglutarate <=> Phenylpyruvate + L-Glutamate (R00694, EC 2.6.1.1). Catalysed by aspartate aminotransferase: GM3708_2431.
- Links 2-Oxoglutarate + L-Tyrosine and L-Glutamate + 3-(4-Hydroxyphenyl)pyruvate. L-Tyrosine + 2-Oxoglutarate <=> 3-(4-Hydroxyphenyl)pyruvate + L-Glutamate (R00734, EC 2.6.1.1). Catalysed by aspartate aminotransferase: GM3708_2431.
- 2-Oxoglutarate => Succinyl-CoA. 2-Oxoglutarate + CoA + NAD+ <=> Succinyl-CoA + CO2 + NADH + H+ (R08549, EC 1.2.1.105). Catalysed by dihydrolipoyl dehydrogenase: GM3708_3063.
- 2-Oxoadipate => Glutaryl-CoA. 2-Oxoadipate + CoA + NAD+ <=> Glutaryl-CoA + CO2 + NADH + H+ (R01933, EC 1.2.1.-). Catalysed by dihydrolipoyl dehydrogenase: GM3708_3063.
- Pyruvate => Acetyl-CoA. Pyruvate + CoA + NAD+ <=> Acetyl-CoA + CO2 + NADH + H+ (R00209, EC 1.2.1.104). Catalysed by pyruvate dehydrogenase E1 component subunit alpha: GM3708_2449; pyruvate dehydrogenase E1 component subunit beta: GM3708_3446; dihydrolipoyl dehydrogenase: GM3708_3063; pyruvate dehydrogenase E2 component (dihydrolipoyllysine-residue acetyltransferase): GM3708_894.
- 3-Methyl-2-oxobutanoic acid => 2-Methylpropanoyl-CoA. 3-Methyl-2-oxobutanoic acid + CoA + NAD+ <=> 2-Methylpropanoyl-CoA + CO2 + NADH + H+ (R01210, EC 1.2.1.25). Catalysed by dihydrolipoyl dehydrogenase: GM3708_3063; 2-oxoisovalerate dehydrogenase E1 component: GM3708_2220.
- 2-Oxobutanoate <=> (S)-2-Aminobutanoate. (S)-2-Aminobutanoate + 2-Oxoglutarate <=> 2-Oxobutanoate + L-Glutamate (R10991, EC 2.6.1.42). Catalysed by branched-chain amino acid aminotransferase: GM3708_397.
- (S)-3-Methyl-2-oxopentanoic acid => (S)-2-Methylbutanoyl-CoA. (S)-3-Methyl-2-oxopentanoic acid + CoA + NAD+ <=> (S)-2-Methylbutanoyl-CoA + CO2 + NADH + H+ (R03171, EC 1.2.1.25). Catalysed by dihydrolipoyl dehydrogenase: GM3708_3063; 2-oxoisovalerate dehydrogenase E1 component: GM3708_2220.
- Oxaloacetate <=> L-Aspartate. L-Aspartate + 2-Oxoglutarate <=> Oxaloacetate + L-Glutamate (R00355, EC 2.6.1.1). Catalysed by aspartate aminotransferase: GM3708_2431.
- alpha-Isopropylmalate => (2R,3S)-3-Isopropylmalate. (2R,3S)-3-Isopropylmalate <=> alpha-Isopropylmalate (R10170, EC 4.2.1.33). Catalysed by 3-isopropylmalate/(R)-2-methylmalate dehydratase large subunit: GM3708_1943; 3-isopropylmalate/(R)-2-methylmalate dehydratase small subunit: GM3708_1618.
- (2R,3S)-3-Isopropylmalate => 4-Methyl-2-oxopentanoate. (2R,3S)-3-Isopropylmalate + NAD+ <=> 4-Methyl-2-oxopentanoate + CO2 + NADH + H+ (R10052, EC 1.1.1.85). Catalysed by 3-isopropylmalate dehydrogenase: GM3708_2639.
- 4-Methyl-2-oxopentanoate <=> L-Leucine. L-Leucine + 2-Oxoglutarate <=> 4-Methyl-2-oxopentanoate + L-Glutamate (R01090, EC 2.6.1.42). Catalysed by branched-chain amino acid aminotransferase: GM3708_397.
- 4-Methyl-2-oxopentanoate => 3-Methylbutanoyl-CoA. 4-Methyl-2-oxopentanoate + CoA + NAD+ <=> 3-Methylbutanoyl-CoA + CO2 + NADH + H+ (R01651, EC 1.2.1.25). Catalysed by dihydrolipoyl dehydrogenase: GM3708_3063; 2-oxoisovalerate dehydrogenase E1 component: GM3708_2220.
- 2-(2'-Methylthio)ethylmalic acid <=> 3-(2'-Methylthio)ethylmalic acid (R08620, EC 4.2.1.170). Catalysed by 3-isopropylmalate/(R)-2-methylmalate dehydratase large subunit: GM3708_1943.
- Links 2-Oxo-5-methylthiopentanoic acid and Homomethionine. 2-Oxo-5-methylthiopentanoic acid + L-Amino acid <=> Homomethionine + 2-Oxo acid (R08622, EC 2.6.1.-). Catalysed by branched-chain amino acid aminotransferase: GM3708_397.
- 2-(3'-Methylthio)propylmalic acid <=> 3-(3'-Methylthio)propylmalic acid (R08624, EC 4.2.1.170). Catalysed by 3-isopropylmalate/(R)-2-methylmalate dehydratase large subunit: GM3708_1943.
- Links 2-Oxo-6-methylthiohexanoic acid and Dihomomethionine. 2-Oxo-6-methylthiohexanoic acid + L-Amino acid <=> Dihomomethionine + 2-Oxo acid (R08626, EC 2.6.1.-). Catalysed by branched-chain amino acid aminotransferase: GM3708_397.
- 2-(4'-Methylthio)butylmalic acid <=> 3-(4'-Methylthio)butylmalic acid (R08628, EC 4.2.1.170). Catalysed by 3-isopropylmalate/(R)-2-methylmalate dehydratase large subunit: GM3708_1943.
- 2-(5'-Methylthio)pentylmalic acid <=> 3-(5'-Methylthio)pentylmalic acid (R08634, EC 4.2.1.170). Catalysed by 3-isopropylmalate/(R)-2-methylmalate dehydratase large subunit: GM3708_1943.
- 2-(6'-Methylthio)hexylmalic acid <=> 3-(6'-Methylthio)hexylmalic acid (R08641, EC 4.2.1.170). Catalysed by 3-isopropylmalate/(R)-2-methylmalate dehydratase large subunit: GM3708_1943.
- 2-(7'-Methylthio)heptylmalic acid <=> 3-(7'-Methylthio)heptylmalic acid (R08645, EC 4.2.1.170). Catalysed by 3-isopropylmalate/(R)-2-methylmalate dehydratase large subunit: GM3708_1943.

[Modules complete in this genome]
- Valine/isoleucine biosynthesis, pyruvate => valine / 2-oxobutanoate => isoleucine (M00019)
- Ornithine biosynthesis, glutamate => ornithine (M00028)
- Citrate cycle, first carbon oxidation, oxaloacetate => 2-oxoglutarate (M00010)
- Leucine biosynthesis, 2-oxoisovalerate => 2-oxoisocaproate (M00432)
- Pyruvate oxidation, pyruvate => acetyl-CoA (M00307)
